One subsystem of mbry_add_from_modelseed_4.xml_model (xinlia/BuildGEM), a genome-scale metabolic model of Methylocystis bryophila: 8 reactions.
The model file names no subsystems; reactions are grouped by the subsystem or pathway that their identifiers have in BiGG, VMH, KEGG or MetaCyc, so a group may be only a fragment of its pathway.

1. lactoyl-CoA:propanoate CoA-transferase, EC 2.8.3.1, 2.8.3.-
   Lactoyl-CoA + Propionate <-> Propionyl-CoA + L-Lactate  (cytosol)

2. propanoyl-CoA:phosphate propanoyltransferase, EC 2.3.1.8, 2.3.1.-, 2.3.1.222
   Phosphate + Propionyl-CoA <-> Propionyl phosphate + CoA  (cytosol)

3. ATP:propanoate phosphotransferase, EC 2.7.2.15, 2.7.2.1
   ATP + Propionate <-> ADP + Propionyl phosphate  (cytosol)

4. Propionyladenylate:CoA propionyltransferase, EC 6.2.1.17, 6.2.1.1
   Propionyladenylate + CoA <-> AMP + H+ + Propionyl-CoA  (cytosol)

5. (S)-methylmalonyl-CoA carboxy-lyase (propanoyl-CoA-forming), EC 7.2.4.3, 4.1.1.94, 4.1.1.41
   H+ + D-methylmalonyl-CoA -> CO2 + Propionyl-CoA  (cytosol)

6. ATP:propanoate adenylyltransferase, EC 6.2.1.17, 6.2.1.1
   ATP + Propionate <-> PPi + Propionyladenylate  (cytosol)

7. 2-Methyl-3-oxopropanoate:NAD+ oxidoreductase (CoA-propanoylating), EC 1.2.1.27
   NAD + CoA + 3-Oxo-2-methylpropanoate -> NADH + CO2 + Propionyl-CoA  (cytosol)

8. Acetoacetyl-CoA:acetate CoA-transferase, EC 2.8.3.-, 2.8.3.8
   Acetate + Acetoacetyl-CoA <-> Acetyl-CoA + Acetoacetate  (cytosol)

Subsystem: Propanoate metabolism